N-glycan degradation in Salmonella enterica subsp enterica serovar Hartford str 06 0676
Subsystem of AGORA2 Salmonella enterica subsp enterica serovar Hartford str 06 0676, a genome-scale metabolic model of Salmonella enterica subsp enterica serovar Hartford str 06 0676, version 2.01. It holds 7 reactions and 8 genes.

1. alpha-L-fucoside fucohydrolase
   alpha-L-Fucoside + H2O <=> L-fucose + alcohol  (cytosol)
   Genes: WP_000024767.1

2. CMP-N-acetylneuraminate:alpha-N-acetylneuraminyl-2,3-beta-D-galactoside alpha-2,8-N-acetylneuraminyltransferase
   CMP-N-acetyl-beta-neuraminate(2-) + alpha-N-acetylneuraminosyl-(2->3)-beta-D-galactosyl-(1->4)-beta-D-glucosylceramide(1-) <=> CMP + GD3 + H+  (cytosol)
   Genes: B387_RS0105235 or WP_000348076.1

3. CMP-N-acetylneuraminate:alpha-N-acetylneuraminyl-2,3-beta-D-galactoside alpha-2,8-N-acetylneuraminyltransferase
   alpha-N-Acetylneuraminyl-2,3-beta-D-galactosyl-R + CMP-N-acetyl-beta-neuraminate(2-) <=> alpha-N-Acetylneuraminyl-2,8-alpha-N-acetylneuraminyl-2,3-beta-D- galactosyl-R + CMP + H+  (cytosol)
   Genes: WP_000348076.1 or B387_RS0105235

4. Acylneuraminyl hydrolase
   N-acetylneuraminate + GT1b <=> GQ1 + H2O  (cytosol)
   Genes: WP_000871555.1 or B387_RS0116605

5. Acylneuraminyl hydrolase
   N-acetylneuraminate + D-galactosyl-N-acylsphingosine + H+ <=> N-Acetylneuraminyl-Galactosylceramide + H2O  (cytosol)
   Genes: WP_000871555.1 or B387_RS0116605

6. Dolichyl-beta-D-mannosyl-phosphate dolichylphosphohydrolase
   Dolichyl phosphate D-mannose, human liver homolog + 10 H2O <=> dolichyl phosphate(2-) + 10 H+ + 10 D-Mannose  (cytosol)
   Genes: WP_000595626.1

7. UDP-alpha-D-galactose:D-galactosyl-(1->4)-beta-D-glucosyl-R 3-beta-galactosyltransferase
   D-Galactosyl-1,4-beta-D-glucosyl-R + UDP-D-galactose(2-) <=> D-Galactosyl-1,3-beta-D-galactosyl-1,4-beta-D-glucosyl-R + H+ + UDP  (cytosol)
   Genes: WP_000741216.1 or B387_RS0122775

Genes: WP_000024767.1, B387_RS0105235, WP_000348076.1, WP_000871555.1, B387_RS0116605, WP_000595626.1, WP_000741216.1, B387_RS0122775